Phycisphaera-mikurensis (paromita98/RECONSTRUCTION-OF-GENOME-SCALE-METABOLIC-MODEL): FOLATE-SYN-GS1
Organism: Phycisphaera mikurensis
21 reactions and 1 gene.

reaction | equation | compartment | EC | gene rule | PMID
rxn00299_c0: GTP 7,8-8,9-dihydrolase | H2O + GTP => 2 H+ + Formate + 7,8-Dihydroneopterin 3'-triphosphate | cytosol | 3.5.4.16 | - | -
rxn03419_c0: formamidopyrimidine nucleoside triphosphate amidohydrolase | H2O + Formamidopyrimidine nucleoside triphosphate <=> H+ + Formate + 2,5-Diaminopyrimidine nucleoside triphosphate | cytosol | 3.5.4.16 | - | -
rxn03421_c0: 2,5-Diaminopyrimidine nucleoside triphosphate mutase | 2,5-Diaminopyrimidine nucleoside triphosphate <=> 2,5-Diamino-6-(5'-triphosphoryl-3',4'-trihydroxy-2'-oxopentyl)- amino-4-oxopyrimidine | cytosol | 3.5.4.16 | - | -
rxn03174_c0: 2-Amino-4-hydroxy-6-(erythro-1,2,3-trihydroxypropyl) dihydropteridine triphosphate hydrolase | 2,5-Diamino-6-(5'-triphosphoryl-3',4'-trihydroxy-2'-oxopentyl)- amino-4-oxopyrimidine => H2O + 7,8-Dihydroneopterin 3'-triphosphate | cytosol | 3.5.4.16 | - | -
rxn03167_c0: 2-Amino-4-hydroxy-6-(erythro-1,2,3-trihydroxypropyl) dihydropteridine triphosphate phosphohydrolase (alkaline optimum) | 3 H2O + 7,8-Dihydroneopterin 3'-triphosphate => 2 H+ + 3 Phosphate + Dihydroneopterin | cytosol | 3.1.3.1 | - | -
rxn02504_c0: 2-amino-4-hydroxy-6-(D-erythro-1,2,3-trihydroxypropyl)-7,8-dihydropteridine glycolaldehyde-lyase | Dihydroneopterin => Glycolaldehyde + 6-hydroxymethyl dihydropterin | cytosol | 4.1.2.25 | - | -
rxn02200_c0: 2-amino-4-hydroxy-6-hydroxymethyl-7,8-dihydropteridine:4-aminobenzoate 2-amino-4-hydroxydihydropteridine-6-methenyltransferase | ABEE + 6-hydroxymethyl dihydropterin => H2O + Dihydropteroate | cytosol | 2.5.1.15 | - | -
rxn01603_c0: 7,8-dihydropteroate:L-glutamate ligase (ADP-forming) | ATP + L-Glutamate + Dihydropteroate => H+ + ADP + Phosphate + Dihydrofolate | cytosol | 6.3.2.12 | NC_017080_1_1300088_1301308 | -
rxn00684_c0: 5,6,7,8-Tetrahydrofolate:NAD+ oxidoreductase | NAD + Tetrahydrofolate <=> H+ + NADH + Dihydrofolate | cytosol | 1.5.1.3, 1.5.1.4 | - | -
rxn00686_c0: 5,6,7,8-Tetrahydrofolate:NADP+ oxidoreductase | NADP + Tetrahydrofolate <=> H+ + NADPH + Dihydrofolate | cytosol | 1.5.1.3, 1.5.1.4 | - | -
rxn01601_c0: Dihydrofolate:NAD+ oxidoreductase | NAD + Dihydrofolate <=> H+ + NADH + Folate | cytosol | 1.5.1.3, 1.5.1.4 | - | -
rxn01602_c0: Dihydrofolate:NADP+ oxidoreductase | H+ + NADPH + Folate => NADP + Dihydrofolate | cytosol | 1.5.1.3, 1.5.1.4 | - | -
rxn12649_c0: 5,6,7,8-tetrahydrofolate:NADP+ oxidoreductase | 2 H+ + 2 NADPH + Folate => 2 NADP + Tetrahydrofolate | cytosol | 1.5.1.3, 1.5.1.4 | - | -
rxn14120_c0: 5,6,7,8-Tetrahydrofolate:NAD+ oxidoreductase | 2 H+ + 2 NADH + Folate => 2 NAD + Tetrahydrofolate | cytosol | 1.5.1.3, 1.5.1.4 | - | -
rxn00302_c0: GTP 8,9-hydrolase | H2O + GTP => H+ + Formamidopyrimidine nucleoside triphosphate | cytosol | 3.5.4.16 | - | -
rxn00743_c0: Glycerone phosphate phosphohydrolase (alkaline optimum) | H2O + Glycerone-phosphate => Phosphate + Glycerone | cytosol | 3.1.3.2 | - | -
rxn01210_c0: 10-Formyltetrahydrofolate:L-glutamate ligase (ADP-forming) | ATP + L-Glutamate + 10-Formyltetrahydrofolate => H+ + ADP + Phosphate + 10-Formyl-THF-L-glutamate | cytosol | 6.3.2.12 | NC_017080_1_1300088_1301308 | -
rxn01539_c0: thiamin monophosphate phosphohydrolase | H2O + Thiamine phosphate => Phosphate + Thiamin | cytosol | 3.1.3.2 | - | -
rxn02166_c0: 4-Nitrophenyl phosphate phosphohydrolase | H2O + 4-Nitrophenyl phosphate => Phosphate + PNP | cytosol | 3.1.3.2 | - | -
rxn02201_c0: 2-amino-4-hydroxy-6-hydroxymethyl-7,8-dihydropteridine-diphosphate:4-aminobenzoate 2-amino-4-hydroxydihydropteridine-6-methenyltransferase | ABEE + 2-Amino-4-hydroxy-6-hydroxymethyl-7-8-dihydropteridinediphosphate => H+ + PPi + Dihydropteroate | cytosol | 2.5.1.15 | - | -
rxn25123_c0: alkaline phosphatase | H2O + ethylphosphate => Phosphate + Ethanol | cytosol | 3.1.3.1 | - | -